Asparagine Biosynthesis (SMP0393598)

Organism: Megasphaera elsdenii DSM 20460
Category: Metabolite Pathway / Metabolic
Propagated by homology from SMP0000833

Description
Asparagine is an amino acid used in protein synthesis, specifically the biosynthesis of glycoproteins. In E.coli, L-asparagine can be synthesized from L-aspartic acid by either utilizing asparagine synthetase B with L-glutamine or ammonia. Both reactions are driven by ATP however the reaction with ammonia utilizes both asparagine synthetase B and aspartate-ammonia ligase.